Path2Models BMID000000141778: Lysine biosynthesis
Organism: Desulfurobacterium thermolithotrophum (strain DSM 11699 / BSA)
17 reactions and 27 genes.
The model assigns no subsystems; reactions are grouped by the KEGG pathway of their KEGG reaction, so a group may be only a fragment of its pathway. Arrows are two-way because the pipeline did not curate directions.

- ATP + L-aspartate(1-) <-> 4-phosphonato-L-aspartic acid(2-) + ADP in the intracellular. ATP:L-aspartate 4-phosphotransferase (EC 2.7.2.4), encoded by Dester_0231 or MetaCyc_GHGF_234_MONOMER.
- H(+) + 4-phosphonato-L-aspartic acid(2-) + NADPH <-> L-aspartate 4-semialdehyde + NADP(+) + phosphate in the intracellular. L-Aspartate-4-semialdehyde:NADP+ oxidoreductase (phosphorylating) (EC 1.2.1.11), encoded by Dester_1175 or MetaCyc_GHGF_1210_MONOMER.
- H(+) + NADH(2-) + L-aspartate 4-semialdehyde <-> L-homoserine zwitterion + NAD(+) in the intracellular. L-Homoserine:NAD+ oxidoreductase (EC 1.1.1.3), encoded by Dester_0104.
- H(+) + L-aspartate 4-semialdehyde + NADPH <-> L-homoserine zwitterion + NADP(+) in the intracellular. L-homoserine:NADP+ oxidoreductase (EC 1.1.1.3), encoded by Dester_0104 or MetaCyc_GHGF_104_MONOMER.
- H(+) + NADPH + (S)-2,3-dihydrodipicolinate <-> (S)-2,3,4,5-tetrahydrodipicolinate(2-) + NADP(+) in the intracellular. 2,3,4,5-Tetrahydrodipicolinate:NADP+ oxidoreductase (EC 1.3.1.26), encoded by Dester_0025.
- H(+) + NADH(2-) + (S)-2,3-dihydrodipicolinate <-> (S)-2,3,4,5-tetrahydrodipicolinate(2-) + NAD(+) in the intracellular. 2,3,4,5-Tetrahydrodipicolinate:NAD+ oxidoreductase (EC 1.3.1.26), encoded by Dester_0025.
- H2O + (S)-2,3,4,5-tetrahydrodipicolinate(2-) + succinyl-CoA(5-) <-> CoA + L-2-succinylamino-6-oxoheptanedioate(3-) in the intracellular. Succinyl-CoA:2,3,4,5-tetrahydropyridine-2,6-dicarboxylate N-succinyltransferase (EC 2.3.1.117), encoded by Dester_0578.
- L-2-succinylamino-6-oxoheptanedioate(3-) + L-glutamate <-> N-(3-carboxylatopropionyl)-LL-2,6-diaminopimelate(2-) + 2-oxoglutarate in the intracellular. N-Succinyl-L-2,6-diaminoheptanedioate:2-oxoglutarate amino-transferase (EC 2.6.1.17), encoded by Dester_0778 or MetaCyc_GHGF_805_MONOMER.
- H(+) + H2O + (S)-2,3,4,5-tetrahydrodipicolinate(2-) + L-glutamate <-> 2-oxoglutarate + (2S,6S)-2,6-diaminopimelic acid dizwitterion in the intracellular. LL-2,6-diaminoheptanedioate:2-oxoglutarate aminotransferase (EC 2.6.1.83), encoded by MetaCyc_GHGF_105_MONOMER or MetaCyc_GHGF_792_MONOMER.
- succinate(2-) + (2S,6S)-2,6-diaminopimelic acid dizwitterion <-> N-(3-carboxylatopropionyl)-LL-2,6-diaminopimelate(2-) + H2O in the intracellular. N-Succinyl-LL-2,6-diaminoheptanedioate amidohydrolase (EC 3.5.1.18), encoded by Dester_0326 or MetaCyc_GHGF_334_MONOMER.
- (2S,6S)-2,6-diaminopimelic acid dizwitterion <-> meso-2,6-diaminopimelic acid dizwitterion in the intracellular. LL-2,6-Diaminoheptanedioate 2-epimerase (EC 5.1.1.7), encoded by Dester_0439 or MetaCyc_GHGF_451_MONOMER.
- H(+) + meso-2,6-diaminopimelic acid dizwitterion <-> CO(2) + L-lysinium(1+) in the intracellular. meso-2,6-diaminoheptanedioate carboxy-lyase (L-lysine-forming) (EC 4.1.1.20), encoded by Dester_0277 or Dester_0871 or MetaCyc_GHGF_281_MONOMER or MetaCyc_GHGF_898_MONOMER.
- H(+) + UDP-N-acetylmuramoyl-L-alanyl-D-gamma-glutamyl-meso-2,6-diaminoheptanedioate(4-) + ADP + phosphate <-> ATP + meso-2,6-diaminopimelic acid dizwitterion + UDP-N-acetylmuramoyl-L-alanyl-D-glutamate(4-) in the intracellular. UDP-N-acetylmuramoyl-L-alanyl-D-glutamate:(L)-meso-2,6-diaminoheptanedioate gamma-ligase (ADP-forming) (EC 6.3.2.13), encoded by Dester_0967 or MetaCyc_GHGF_995_MONOMER.
- H(+) + H2O + (S)-2,3,4,5-tetrahydrodipicolinate(2-) <-> (S)-2-amino-6-oxopimelate in the intracellular. R04336 (EC 3.5.99.-), no gene assigned.
- pyruvate + L-aspartate 4-semialdehyde <-> H(+) + H2O + (4S)-4-hydroxy-2,3,4,5-tetrahydro-(2S)-dipicolinate in the intracellular. L-aspartate-4-semialdehyde hydro-lyase [adding pyruvate and cyclizing; (2S,4S)-4-hydroxy-2,3,4,5-tetrahydrodipicolinate-forming] (EC 4.3.3.-, 4.3.3.7), encoded by Dester_0023 or MetaCyc_GHGF_23_MONOMER.
- H(+) + UDP-N-acetylmuramoyl-L-alanyl-D-glutamyl-6-carboxy-L-lysyl-D-alanyl-D-alanine + ADP + phosphate <-> UDP-N-acetylmuramoyl-L-alanyl-D-gamma-glutamyl-meso-2,6-diaminoheptanedioate(4-) + ATP + D-alanyl-D-alanine in the intracellular. UDP-N-acetylmuramoyl-L-alanyl-D-glutamyl-meso-2,6-diaminoheptanedioate:D-alanyl-D-alanine ligase(ADP-forming) (EC 6.3.2.10, 6.3.2.15), encoded by Dester_0966 or MetaCyc_GHGF_994_MONOMER.
- H2O + but-1-ene-1,2,4-tricarboxylate <-> (2R)-homocitrate in the intracellular. 2-Hydroxybutane-1,2,4-tricarboxylate hydro-lyase (EC 4.2.1.114, 4.2.1.36, 4.2.1.79), encoded by Dester_1137.

Genes: Dester_0231, MetaCyc_GHGF_234_MONOMER, Dester_1175, MetaCyc_GHGF_1210_MONOMER, Dester_0104, MetaCyc_GHGF_104_MONOMER, Dester_0966, MetaCyc_GHGF_994_MONOMER, Dester_0023, MetaCyc_GHGF_23_MONOMER, Dester_0025, Dester_0578, Dester_0778, MetaCyc_GHGF_805_MONOMER, Dester_0326, MetaCyc_GHGF_334_MONOMER, Dester_0439, MetaCyc_GHGF_451_MONOMER, Dester_0277, Dester_0871, MetaCyc_GHGF_281_MONOMER, MetaCyc_GHGF_898_MONOMER, Dester_0967, MetaCyc_GHGF_995_MONOMER, Dester_1137, MetaCyc_GHGF_105_MONOMER, MetaCyc_GHGF_792_MONOMER